EMBL GEMs Corynebacterium halotolerans 307 CHAL: Reactions with no subsystem
Organism: Corynebacterium halotolerans 307 CHAL
14 reactions and 6 genes.

1. 3 hydroxyacyl CoA dehydratase  3 hydroxydodecanoyl CoA
   (S)-3-Hydroxydodecanoyl-CoA <-> H2O + Trans Dodec 2 enoyl CoA  (cytosol)
   Genes: WP_082144238.1

2. Glutathione peroxidase
   Oxidized glutathione + 2 H2O <-> 2 Reduced glutathione + Hydrogen peroxide  (extracellular space)
   Genes: WP_082144604.1

3. Acetohydroxy acid isomeroreductase, EC 1.1.1.86
   (S)-2-Acetolactate + H+ + NADPH -> (R)-2,3-Dihydroxy-3-methylbutanoate + NADP+  (cytosol)
   Genes: WP_048742278.1

4. 3-ketoacyl-CoA thiolase, EC 2.3.1.9
   3-Oxohexanoyl-CoA + CoA -> Acetyl-CoA + Butanoyl-CoA  (cytosol)
   Genes: WP_048744125.1

5. Pyruvate synthase
   CoA + Pyruvate + Ferredoxin (oxidized form 4:2) <-> Acetyl-CoA + CO2 + H+ + Ferredoxin (reduced form 4:2)  (cytosol)

6. 3-ketoacyl-CoA thiolase, EC 2.3.1.9
   3-Oxooctanoyl-CoA + CoA -> Acetyl-CoA + Hexanoyl-CoA (n-C6:0CoA)  (cytosol)
   Genes: WP_048744125.1

7. 3-ketoacyl-CoA thiolase, EC 2.3.1.9
   3-Oxodecanoyl-CoA + CoA -> Acetyl-CoA + Octanoyl-CoA (n-C8:0CoA)  (cytosol)
   Genes: WP_048744125.1

8. 3-ketoacyl-CoA thiolase, EC 2.3.1.9
   3-Oxododecanoyl-CoA + CoA -> Acetyl-CoA + Decanoyl-CoA (n-C10:0CoA)  (cytosol)
   Genes: WP_048744125.1

9. 3-ketoacyl-CoA thiolase, EC 2.3.1.9
   3-Oxotetradecanoyl-CoA + CoA -> Acetyl-CoA + Dodecanoyl-CoA (n-C12:0CoA)  (cytosol)
   Genes: WP_048744125.1

10. 3-ketoacyl-CoA thiolase, EC 2.3.1.9
   3-Oxohexadecanoyl-CoA + CoA -> Acetyl-CoA + Tetradecanoyl-CoA (n-C14:0CoA)  (cytosol)
   Genes: WP_048744125.1

11. Nicotinate phosphoribosyltransferase
   Nicotinate D-ribonucleotide + Diphosphate <-> H+ + Nicotinate + 5-Phospho-alpha-D-ribose 1-diphosphate  (cytosol)
   Genes: WP_048739346.1

12. Phosphoglucosamine mutase, EC 5.4.2.10
   D-Glucosamine 6-phosphate -> D-Glucosamine 1-phosphate  (cytosol)

13. PPGKr, EC 3.1.3.9
   D-Glucose 6-phosphate + H2O -> D-Glucose + Phosphate  (cytosol)
   Genes: WP_048743829.1

14. Biomass reaction
   0.000215957 10-Formyltetrahydrofolate + 0.497466 L-Alanine + 0.000215957 S-Adenosyl-L-methionine + 0.286451 L-Arginine + 0.233442 L-Asparagine + 0.233442 L-Aspartate + 52.4155 ATP + 0.00504062 Calcium + 0.00504062 Chloride + 0.000557809 CoA + 9.68419e-05 Co2+ + 0.129292 CTP + 0.000686609 Cu2+ + 0.0886878 L-Cysteine + 0.0253397 DATP + 0.0261638 DCTP + 0.0261638 DGTP + 0.0253397 DTTP + 0.000215957 FAD + 0.00650293 Fe2+ + 0.00756142 Fe3+ + 0.254849 L-Glutamine + 0.254849 L-Glutamate + 0.59329 Glycine + 0.208303 GTP + 47.0666 H2O + 0.0917461 L-Histidine + 0.281354 L-Isoleucine + 0.189029 Potassium + 0.436303 L-Leucine + 0.332324 L-Lysine + 0.148832 L-Methionine + 0.00840103 Magnesium + 0.000215957 5,10-Methylenetetrahydrofolate + 0.000669178 Mn2+ + 9.68419e-05 Menaquinol 8 + 0.00177318 NAD+ + 0.000432883 NADP+ + 0.179414 L-Phenylalanine + 0.214074 L-Proline + 0.000215957 Pyridoxal 5'-phosphate + 0.000215957 Riboflavin + 0.208977 L-Serine + 0.004201 Sulfate + 0.000215957 5,6,7,8-Tetrahydrofolate + 0.000215957 Thiamine diphosphate + 0.245675 L-Threonine + 0.0550478 L-Tryptophan + 0.133541 L-Tyrosine + 0.0968419 Undecaprenyl-diphospho-N-acetylmuramoyl-(N-acetylglucosamine)-L-ala-D-glu-meso-2,6-diaminopimeloyl-D-ala-D-ala + 0.139553 UTP + 0.409798 L-Valine + 0.000330231 Zinc -> 52.2462 ADP + 52.2462 H+ + 52.242 Phosphate + 0.749462 Diphosphate  (cytosol)

Genes: WP_082144238.1, WP_082144604.1, WP_048742278.1, WP_048744125.1, WP_048739346.1, WP_048743829.1